# Cardiolipin Biosynthesis CL(i-13:0/14:0/i-18:0/22:0) (SMP0677598)

Organism: Rattus norvegicus
Category: Metabolite Pathway / Metabolic
Propagated by homology from SMP0231589

## Summary
Cardiolipin (CL) is an important component of the inner mitochondrial membrane where it constitutes about 20% of the total lipid composition. It is essential for the optimal function of numerous enzymes that are involved in mitochondrial energy metabolism (Wikipedia). Cardiolipin biosynthesis occurs mainly in the mitochondria, but there also exists an alternative synthesis route for CDP-diacylglycerol that takes place in the endoplasmic reticulum. This second route may supplement this pathway. All membrane-localized enzymes are coloured dark green in the image. First, dihydroxyacetone phosphate (or glycerone phosphate) from glycolysis is used by the cytosolic enzyme glycerol-3-phosphate dehydrogenase [NAD(+)] to synthesize sn-glycerol 3-phosphate. Second, the mitochondrial outer membrane enzyme glycerol-3-phosphate acyltransferase esterifies an acyl-group to the sn-1 position of sn-glycerol 3-phosphate to form 1-acyl-sn-glycerol 3-phosphate (lysophosphatidic acid or LPA). Third, the enzyme 1-acyl-sn-glycerol-3-phosphate acyltransferase converts LPA into phosphatidic acid (PA or 1,2-diacyl-sn-glycerol 3-phosphate) by esterifying an acyl-group to the sn-2 position of the glycerol backbone. PA is then transferred to the inner mitochondrial membrane to continue cardiolipin synthesis. Fourth, magnesium-dependent phosphatidate cytidylyltransferase catalyzes the conversion of PA into CDP-diacylglycerol. Fifth, CDP-diacylglycerol--glycerol-3-phosphate 3-phosphatidyltransferase synthesizes phosphatidylglycerophosphate (PGP). Sixth, phosphatidylglycerophosphatase and protein-tyrosine phosphatase dephosphorylates PGP to form phosphatidylglycerol (PG). Last, cardiolipin synthase catalyzes the synthesis of cardiolipin by transferring a phosphatidyl group from a second CDP-diacylglycerol to PG. It requires a divalent metal cation cofactor.

## References
PMID 15057822, PMID 22673903, PMID 15489334, PMID 15632090